Glutamate metabolism in an organism or community that the file does not name
Subsystem of SRR9222082.asm1 (Gibbons-Lab/2021_microbiome_course_data), a genome-scale metabolic model of an organism or community that the file does not name. It holds 8 reactions and 15 genes.
The model file names no subsystems; reactions are grouped by the subsystem or pathway that their identifiers have in BiGG, VMH, KEGG or MetaCyc, so a group may be only a fragment of its pathway.

1. Glutaminase, EC 1.4.1.13, 1.4.7.1, 3.5.1.2, 3.5.1.38, 4.3.3.6, 6.3.4.2, 6.3.5.2, 6.3.5.4, 6.3.5.5
   L-Glutamine + H2O -> L-Glutamate + Ammonium  (periplasm)
   Genes: k141_17_96

2. UDP N acetylglucosamine diphosphorylase, EC 2.7.7.23
   N-Acetyl-D-glucosamine 1-phosphate + H+ + UTP <-> Diphosphate + UDP-N-acetyl-D-galactosamine  (cytosol)
   Genes: k141_12_11

3. Glutamine synthetase, EC 6.3.1.2
   ATP + L-Glutamate + Ammonium -> ADP + L-Glutamine + H+ + Phosphate  (cytosol)
   Genes: k141_45_65

4. Glutaminase, EC 1.4.1.13, 1.4.7.1, 3.5.1.2, 3.5.1.38, 4.3.3.6, 6.3.4.2, 6.3.5.2, 6.3.5.4, 6.3.5.5
   L-Glutamine + H2O -> L-Glutamate + Ammonium  (cytosol)
   Genes: k141_11_25 or k141_17_96 or k141_20_50 or k141_20_51 or k141_41_28 or k141_45_506 or (k141_34_48 and k141_34_49)

5. Glutamate dehydrogenase  NAD, EC 1.4.1.2, 1.4.1.3, 1.4.1.4
   L-Glutamate + H2O + NAD+ <-> 2-Oxoglutarate + H+ + NADH + Ammonium  (cytosol)
   Genes: k141_29_114

6. Glutamate dehydrogenase (NADP), EC 1.4.1.13, 1.4.1.3, 1.4.1.4
   L-Glutamate + H2O + NADP+ <-> 2-Oxoglutarate + H+ + NADPH + Ammonium  (cytosol)
   Genes: k141_29_114 or (k141_28_9 and k141_45_506)

7. Glutamate synthase  NADH2, EC 1.4.1.14
   2-Oxoglutarate + L-Glutamine + H+ + NADH -> 2 L-Glutamate + NAD+  (cytosol)
   Genes: k141_20_82 or k141_28_9 or k141_45_132 or k141_45_506 or (k141_28_10 and k141_28_9)

8. Glutamate synthase (NADPH), EC 1.4.1.13
   2-Oxoglutarate + L-Glutamine + H+ + NADPH -> 2 L-Glutamate + NADP+  (cytosol)
   Genes: k141_28_9 or k141_45_132 or k141_45_506 or (k141_28_10 and k141_28_9) or (k141_28_9 and k141_45_506)

Genes: k141_45_65, k141_29_114, k141_28_9, k141_45_506, k141_11_25, k141_17_96, k141_20_50, k141_20_51, k141_41_28, k141_34_48, k141_34_49, k141_20_82, k141_45_132, k141_28_10, k141_12_11